Transport, glyoxysome in Chlamydomonas reinhardtii
Subsystem of iCre1355_auto (FarukEfe/McMasterU-iGEM-2025-Modelling), a genome-scale metabolic model of Chlamydomonas reinhardtii. It holds 32 reactions and 29 genes.

1. 2-Phosphoglycolate transport via passive diffusion, glyoxysomal
   2-Phosphoglycolate [glyoxysome] <=> 2-Phosphoglycolate [cytosol]

2. 3-Phospho-D-glycerate transport, glycosome to cytosol
   3-Phospho-D-glycerate [glyoxysome] <=> 3-Phospho-D-glycerate [cytosol]

3. Acetyl-CoA:CoA antiporter, glyoxysomal
   Acetyl-CoA [cytosol] + CoA [glyoxysome] <=> Acetyl-CoA [glyoxysome] + CoA [cytosol]
   Genes: Cre07.g339554.t1.2

4. Asparagine/H+ symporter, glyoxysomal
   L-Asparagine [cytosol] + H+ [cytosol] <=> L-Asparagine [glyoxysome] + 2 H+ [glyoxysome]
   Genes: Cre03.g168550.t1.1

5. Amino acid transporter (asp-L), glyoxysomal
   L-Aspartate [glyoxysome] + H+ [glyoxysome] <=> L-Aspartate [cytosol] + H+ [cytosol]
   Genes: Cre06.g264450.t1.2

6. citrate transport, glyoxysome
   Citrate [cytosol] <=> Citrate [glyoxysome]

7. CO2 peroxisomal transport
   CO2 [cytosol] <=> CO2 [glyoxysome]

8. CoA transport, glyxosyome
   CoA [cytosol] + H+ [cytosol] <=> CoA [glyoxysome] + H+ [glyoxysome]

9. glyoxylate transport, peroxisomal
   Glyoxylate [cytosol] <=> Glyoxylate [glyoxysome]

10. H2O transport, peroxisomal
   H2O [cytosol] <=> H2O [glyoxysome]
   Genes: Cre12.g549300.t1.2 or Cre17.g711250.t1.2

11. NADH transport, glyoxysome
   H+ [cytosol] + NADH [cytosol] <=> H+ [glyoxysome] + NADH [glyoxysome]

12. nad transport, glycosomal
   NAD+ [glyoxysome] <=> NAD+ [cytosol]

13. Ammonium transporter, glyoxysomal
   Ammonium [cytosol] <=> Ammonium [glyoxysome]
   Genes: Cre13.g569850.t1.2 or Cre02.g111050.t1.1 or Cre03.g159254.t1.2 or Cre03.g159254.t2.1 or Cre07.g355650.t1.1 or Cre09.g400750.t1.2 or Cre14.g629920.t1.1 or Cre06.g293051.t1.1 or Cre12.g531000.t1.2 or Cre12.g531000.t2.1

14. O2 transport glycosome
   O2 [cytosol] <=> O2 [glyoxysome]

15. phosphate peroxisomal transport via proton symport
   H+ [cytosol] + Phosphate [cytosol] <=> H+ [glyoxysome] + Phosphate [glyoxysome]
   Genes: Cre16.g686750.t1.2 or Cre16.g686850.t1.2 or Cre02.g075050.t1.2

16. 10-Formyltetrahydrofolate glyoxysomal transport via diffusion
   10-Formyltetrahydrofolate [cytosol] <=> 10-Formyltetrahydrofolate [glyoxysome]

17. Acetoacetate transport via diffusion, glyoxysome
   Acetoacetate [cytosol] <=> Acetoacetate [glyoxysome]

18. acetaldehyde transport via diffusion, glyoxysome
   Acetaldehyde [cytosol] <=> Acetaldehyde [glyoxysome]

19. Neutral amino acid transporter (ala-L), glyoxysomal
   L-Alanine [cytosol] + Sodium [cytosol] <=> L-Alanine [glyoxysome] + Sodium [glyoxysome]
   Genes: Cre02.g112000.t1.1

20. Amino acid transporter (ala-L), glyoxysomal
   L-Alanine [cytosol] + H+ [cytosol] <=> L-Alanine [glyoxysome] + H+ [glyoxysome]
   Genes: Cre01.g041050.t1.1 or Cre01.g041050.t2.1 or Cre07.g329050.t1.2

21. ethanol transport via diffusion, glyoxysome
   Ethanol [cytosol] <=> Ethanol [glyoxysome]

22. FADH2 transport, glyoxysome
   FADH2 [cytosol] <=> FADH2 [glyoxysome]

23. FAD transport by free diffusion, glyoxysome
   FAD [cytosol] <=> FAD [glyoxysome]

24. glycolate transport, glyoxysome
   Glycolate [cytosol] <=> Glycolate [glyoxysome]

25. Amino acid transporter (gly), glyoxysomal
   Glycine [cytosol] + H+ [cytosol] <=> Glycine [glyoxysome] + H+ [glyoxysome]
   Genes: Cre01.g041050.t1.1 or Cre01.g041050.t2.1 or Cre07.g329050.t1.2

26. hydrogen peroxide transport via diffusion, glyoxysome
   Hydrogen peroxide [cytosol] <=> Hydrogen peroxide [glyoxysome]

27. 5,10-Methenyltetrahydrofolate uptake carrier, glyoxysome
   5,10-Methenyltetrahydrofolate [cytosol] <=> 5,10-Methenyltetrahydrofolate [glyoxysome] + H+ [glyoxysome]
   Genes: Cre01.g007737.t1.1

28. NADPH transport, glyoxysome
   NADPH [cytosol] <=> NADPH [glyoxysome]

29. NADP transport, glyoxysome
   NADP+ [cytosol] <=> NADP+ [glyoxysome]

30. fatty acyl-CoA peroxisomal transport via ABC system (16:0)
   Palmitoyl-CoA (n-C16:0CoA) [cytosol] + ATP [cytosol] + H2O [cytosol] => Palmitoyl-CoA (n-C16:0CoA) [glyoxysome] + ADP [cytosol] + Phosphate [cytosol] + H+ [cytosol]
   Genes: Cre15.g637761.t1.2 or Cre15.g637761.t2.1 or Cre15.g637761.t3.1

31. fatty acyl-CoA peroxisomal transport via ABC system (4:0)
   Butanoyl-CoA [glyoxysome] + ATP [cytosol] + H2O [cytosol] => Butanoyl-CoA [cytosol] + ADP [cytosol] + Phosphate [cytosol] + H+ [cytosol]

32. formate transport out via proton symport, glyoxysomal
   Formate [glyoxysome] + H+ [glyoxysome] => Formate [cytosol] + H+ [cytosol]
   Genes: Cre01.g012050.t1.2 or Cre04.g217915.t1.1 or Cre07.g335600.t1.2

Genes: Cre07.g339554.t1.2, Cre03.g168550.t1.1, Cre06.g264450.t1.2, Cre12.g549300.t1.2, Cre17.g711250.t1.2, Cre13.g569850.t1.2, Cre02.g111050.t1.1, Cre03.g159254.t1.2, Cre03.g159254.t2.1, Cre07.g355650.t1.1, Cre09.g400750.t1.2, Cre14.g629920.t1.1, Cre06.g293051.t1.1, Cre12.g531000.t1.2, Cre12.g531000.t2.1, Cre16.g686750.t1.2, Cre16.g686850.t1.2, Cre02.g075050.t1.2, Cre02.g112000.t1.1, Cre01.g041050.t1.1, Cre01.g041050.t2.1, Cre07.g329050.t1.2, Cre01.g007737.t1.1, Cre15.g637761.t1.2, Cre15.g637761.t2.1, Cre15.g637761.t3.1, Cre01.g012050.t1.2, Cre04.g217915.t1.1, Cre07.g335600.t1.2